phospholipid biosynthesis CL(15:0cyclo/14:0/19:0cycv8c/19:0cycv8c) (PW001058)

Organism: Escherichia coli K-12 MG1655
Source: ECMDB

Reactions of these enzymes among the pathway's metabolites:
1. Dihydroxyacetone phosphate + Hydrogen Ion + NADPH => NADP + Glycerol 3-phosphate; enzyme: Glycerol-3-phosphate dehydrogenase [NAD(P)+] (gpsA)
2. DG(19:1(9Z)/18:1(9Z)/0:0) + Hydrogen Ion + Cytidine triphosphate => Pyrophosphate + CDP-DG(19:1(9Z)/18:1(9Z)); enzyme: Phosphatidate cytidylyltransferase (cdsA)
3. CDP-DG(19:1(9Z)/18:1(9Z)) + Glycerol 3-phosphate => Hydrogen Ion + Cytidine monophosphate + PGP(18:1(9Z)/18:1(9Z)); enzyme: CDP-diacylglycerol--glycerol-3-phosphate 3-phosphatidyltransferase (pgsA)
4. Water + PGP(16:1(9Z)/16:1(9Z)) => Phosphate + PG(16:1(9Z)/16:1(9Z)); enzyme: Phosphatidylglycerophosphatase A (pgpA), Phosphatidylglycerophosphatase B (pgpB)

Proteins:
1-acyl-sn-glycerol-3-phosphate acyltransferase (plsC, b3018, P26647); Acyl carrier protein (acpP, b1094, P0A6A8); CDP-diacylglycerol--glycerol-3-phosphate 3-phosphatidyltransferase (pgsA, b1912, P0ABF8); CDP-diacylglycerol--serine O-phosphatidyltransferase (pssA, b2585, P23830); Cardiolipin synthase (cls, b1249, P0A6H8); Cardiolipin synthase C (clsC, b1046, P75919); Glycerol-3-phosphate acyltransferase (plsB, b4041, P0A7A7); Glycerol-3-phosphate dehydrogenase [NAD(P)+] (gpsA, b3608, P0A6S7); Phosphatidate cytidylyltransferase (cdsA, b0175, P0ABG1); Phosphatidylglycerophosphatase A (pgpA, b0418, P18200); Phosphatidylglycerophosphatase B (pgpB, b1278, P0A924); Phosphatidylserine decarboxylase proenzyme (psd, b4160, P0A8K1); Putative cardiolipin synthase ybhO (ybhO, b0789, P0AA84)

Metabolites:
CDP-DG(19:1(9Z)/18:1(9Z)); CL(15:0cyclo/14:0/19:0cycv8c/19:0cycv8c); Carbon dioxide; Coenzyme A; Cytidine monophosphate; Cytidine triphosphate; DG(19:1(9Z)/18:1(9Z)/0:0); Dihydroxyacetone phosphate; Ethanolamine; Glycerol; Glycerol 3-phosphate; Hydrogen ion; L-Serine; LPA(18:1(9Z)/0:0); NADP; NADPH; Octadecenoyl-CoA (N-C18:1CoA); PE(15:0cyclo/14:0(3-OH)); PG(16:1(9Z)/16:1(9Z)); PG(19:0cycv8c/19:iso); PGP(16:1(9Z)/16:1(9Z)); PGP(18:1(9Z)/18:1(9Z)); PGP(19:0cycv8c/19:iso); PS(15:0cyclo/14:0(3-OH)); PS(19:iso/18:1(9Z)); Phosphate; Pyrophosphate; Stearoyl-CoA; Water